Ubiquinone and other terpenoid-quinone biosynthesis in Cronobacter sakazakii E764
Subsystem of AGORA2 Cronobacter sakazakii E764, a genome-scale metabolic model of Cronobacter sakazakii E764, version 2.01. It holds 22 reactions and 20 genes.

reaction | equation | compartment | EC | gene rule | PMID
2OMMBOX: oxidoreductase | 2-Octaprenyl-3-methyl-6-methoxy-1,4-benzoquinone + NADPH + O2 => H2O + NADP+ + 2-Octaprenyl-3-methyl-5-hydroxy-6-methoxy-1,4-benzoquinone | cytosol | 1.14.13.- | WP_032803857.1 or UOK_RS0118385 | -
DMQMT2: 3-demethylubiquinone-9 3-o-methyltransferase | S-Adenosyl-L-methionine + 2-Octaprenyl-3-methyl-5-hydroxy-6-methoxy-1,4-benzoquinone <=> S-Adenosyl-L-homocysteine + Ubiquinone-8 | cytosol | 2.1.1.64 | UOK_RS0111195 | -
CHRPL: Chorismate pyruvate lyase | chorismate => 4-hydroxybenzoate + Pyruvate | cytosol | 4.1.3.40 | UOK_RS0103390 or ubiC | -
HBZOPT: Hydroxybenzoate octaprenyltransferase | 4-hydroxybenzoate + all-trans-Octaprenyl diphosphate => 3-Octaprenyl-4-hydroxybenzoate + Diphosphate | cytosol | 2.5.1.39 | UOK_RS0103385 | -
OPHBDC: Octaprenyl-hydroxybenzoate decarboxylase | 3-Octaprenyl-4-hydroxybenzoate + H+ => 2-Octaprenylphenol + CO2 | cytosol | 4.1.1.- | UOK_RS0103905 or UOK_RS0101155 or UOK_RS0110885 | -
NOPHMO: R04987 | 2-Octaprenylphenol + H+ + NADPH + O2 => 2-Octaprenyl-6-hydroxyphenol + H2O + NADP+ | cytosol | 1.14.13.- | UOK_RS0103870 | -
OHPHM: 2-octaprenyl-6-hydroxyphenol methylase | 2-Octaprenyl-6-hydroxyphenol + S-Adenosyl-L-methionine => 2-Octaprenyl-6-methoxyphenol + S-Adenosyl-L-homocysteine + H+ | cytosol | 2.1.1.222, 2.1.1.64 | UOK_RS0111195 | -
2OMPHH: 2-octaprenyl-6-methoxyphenol hydroxylase | 2-Octaprenyl-6-methoxyphenol + O2 => 2-Octaprenyl-6-methoxy-1,4-benzoquinone + H2O | cytosol | 1.14.13.- | UOK_RS0101845 | -
OMPHHX3: 2-octaprenyl-6-methoxyphenol hydroxylase (anaerobic) | 2-Octaprenyl-6-methoxyphenol + 2 ATP + 3 H2O + NAD+ => 2-Octaprenyl-6-methoxy-1,4-benzoquinol + 2 ADP + 3 H+ + NADH + 2 phosphate | cytosol | 1.14.13.- | - | -
OMBZLM: 2-Octaprenyl-6-methoxy-benzoquinol methylase | 2-Octaprenyl-6-methoxy-1,4-benzoquinol + S-Adenosyl-L-methionine => 2-Octaprenyl-3-methyl-6-methoxy- 1,4-benzoquinol + S-Adenosyl-L-homocysteine + H+ | cytosol | 2.1.1.201 | - | -
OMMBLHX3: 2-Octaprenyl-3-methyl-6-methoxy-1,4-benzoquinol hydroxylase (anaerobic) | 2-Octaprenyl-3-methyl-6-methoxy- 1,4-benzoquinol + 2 ATP + 3 H2O + NAD+ => 2-Octaprenyl-3-methyl-5-hydroxy-6-methoxy-1,4-benzoquinol + 2 ADP + 3 H+ + NADH + 2 phosphate | cytosol | 1.14.13.- | - | -
DMQMT: 3-Dimethylubiquinonol 3-methyltransferase | 2-Octaprenyl-3-methyl-5-hydroxy-6-methoxy-1,4-benzoquinol + S-Adenosyl-L-methionine => S-Adenosyl-L-homocysteine + H+ + Ubiquinol-8 | cytosol | 2.1.1.64 | - | -
OPHHX3: 2-Octaprenylphenol hydroxylase (anaerobic) | 2-Octaprenylphenol + 2 ATP + 3 H2O + NAD+ => 2-Octaprenyl-6-hydroxyphenol + 2 ADP + 3 H+ + NADH + 2 phosphate | cytosol | - | - | -
ICHORS: isochorismate synthase | chorismate <=> Isochorismate | cytosol | 5.4.99.6 | UOK_RS0110325 | -
SEPHCHS: 2-succinyl-5-enolpyruvyl-6-hydroxy-3-cyclohexene-1-carboxylic-acid synthase | 2-Oxoglutarate + H+ + Isochorismate => 2-Succinyl-5-enolpyruvyl-6-hydroxy-3-cyclohexene-1-carboxylate + CO2 | cytosol | 2.2.1.9 | WP_038879980.1 or UOK_RS0111100 | -
SHCHCS3: 2-succinyl-6-hydroxy-2,4-cyclohexadiene-1-carboxylate synthase | 2-Succinyl-5-enolpyruvyl-6-hydroxy-3-cyclohexene-1-carboxylate => 2-Succinyl-6-hydroxy-2,4-cyclohexadiene-1-carboxylate + Pyruvate | cytosol | 4.2.99.20 | WP_007864693.1 or UOK_RS0111105 | -
SUCBZS: O-succinylbenzoate-CoA synthase | 2-Succinyl-6-hydroxy-2,4-cyclohexadiene-1-carboxylate => H2O + o-Succinylbenzoate | cytosol | 4.2.1.- | WP_007864696.1 or UOK_RS0111115 | -
SUCBZL: o-succinylbenzoate-CoA ligase | ATP + CoA + o-Succinylbenzoate => AMP + Diphosphate + O-Succinylbenzoyl-CoA | cytosol | 6.2.1.26 | UOK_RS0111120 | -
DHNAS: 1,4-dihydroxy-2-naphthoyl-CoA synthase | H+ + O-Succinylbenzoyl-CoA => 1,4-Dihydroxy-2-naphthoyl-CoA + H2O | cytosol | - | UOK_RS0111110 | -
NPHS: naphthoate synthase | O-Succinylbenzoyl-CoA => CoA + 1,4-Dihydroxy-2-naphthoate | cytosol | 4.1.3.36 | UOK_RS0111110 | -
DHNAOT4: 1,4-dihydroxy-2-naphthoate octaprenyltransferase | 1,4-Dihydroxy-2-naphthoate + H+ + all-trans-Octaprenyl diphosphate => 2-Demethylmenaquinol 8 + CO2 + Diphosphate | cytosol | 2.5.1.74 | - | -
AMMQLT8: S-adenosylmethione:2-demthylmenaquinole methyltransferase (menaquinone 8) | 2-Demethylmenaquinol 8 + S-Adenosyl-L-methionine => S-Adenosyl-L-homocysteine + H+ + Menaquinol 8 | cytosol | 2.1.1.163 | - | -